Pathway: Biosynthesis of secondary metabolites - Bacillus cereus FT9 (part 2 of 2)
KEGG pathway bcef01110
Organism: Bacillus cereus FT9 (Prokaryotes > Bacteria > Bacilli > Bacillus)
Genes are placed on KEGG's reference pathway by orthology. The organism may not use every step.

Further reactions
- Pyruvate <=> Acetyl-CoA. 2 Reduced ferredoxin + Acetyl-CoA + CO2 + 2 H+ <=> 2 Oxidized ferredoxin + Pyruvate + CoA (R01196, EC 1.2.7.11). Catalysed by 2-oxoglutarate/2-oxoacid ferredoxin oxidoreductase subunit alpha: BcrFT9_02903; 2-oxoglutarate/2-oxoacid ferredoxin oxidoreductase subunit beta: BcrFT9_02902.
- L-Tyrosine <=> 3-(4-Hydroxyphenyl)pyruvate. L-Tyrosine + 2-Oxoglutarate <=> 3-(4-Hydroxyphenyl)pyruvate + L-Glutamate (R00734, EC 2.6.1.1). Catalysed by aspartate aminotransferase: BcrFT9_01315.
- Dimethylallyl diphosphate <=> tRNA containing 6-isopentenyladenosine. Dimethylallyl diphosphate + tRNA adenine <=> Diphosphate + tRNA containing 6-isopentenyladenosine (R01122, EC 2.5.1.75). Catalysed by tRNA dimethylallyltransferase: BcrFT9_02853.
- Dimethylallyl diphosphate <=> 1-Hydroxy-2-methyl-2-butenyl 4-diphosphate. Dimethylallyl diphosphate + 2 Oxidized ferredoxin + H2O <=> 1-Hydroxy-2-methyl-2-butenyl 4-diphosphate + 2 Reduced ferredoxin + 2 H+ (R08210, EC 1.17.7.4). Catalysed by 4-hydroxy-3-methylbut-2-en-1-yl diphosphate reductase: BcrFT9_03369.
- Menaquinone <=> Menaquinol. Menaquinone + H+ + NADH <=> Menaquinol + NAD+ (R02964, EC 1.6.5.2). Catalysed by NAD(P)H dehydrogenase (quinone): BcrFT9_02548.
- Isochorismate <=> (2S,3S)-2,3-Dihydro-2,3-dihydroxybenzoate. Isochorismate + H2O <=> (2S,3S)-2,3-Dihydro-2,3-dihydroxybenzoate + Pyruvate (R03037, EC 3.3.2.1). Catalysed by bifunctional isochorismate lyase / aryl carrier protein: BcrFT9_01877.
- 2,3-Dihydroxybenzoate <=> Enterochelin. 6 ATP + 3 2,3-Dihydroxybenzoate + 3 L-Serine <=> Enterochelin + 6 AMP + 6 Diphosphate (R07644, EC 6.3.2.14). Catalysed by bifunctional isochorismate lyase / aryl carrier protein: BcrFT9_01877; 2,3-dihydroxybenzoate---[aryl-carrier protein] ligase: BcrFT9_01876.
- Phylloquinol <=> Phylloquinone. Phylloquinone + NADH + H+ <=> Phylloquinol + NAD+ (R03816, EC 1.6.5.2). Catalysed by NAD(P)H dehydrogenase (quinone): BcrFT9_02548.
- (S)-2-Acetolactate <=> (R)-Acetoin. (S)-2-Acetolactate <=> (R)-Acetoin + CO2 (R02948, EC 4.1.1.5). Catalysed by acetolactate decarboxylase: BcrFT9_00789.
- L-Valine <=> 3-Methyl-2-oxobutanoic acid. L-Valine + H2O + NAD+ <=> 3-Methyl-2-oxobutanoic acid + Ammonia + NADH + H+ (R01434, EC 1.4.1.9). Catalysed by leucine dehydrogenase: BcrFT9_03265.
- L-Isoleucine <=> (S)-3-Methyl-2-oxopentanoic acid. L-Isoleucine + NAD+ + H2O <=> (S)-3-Methyl-2-oxopentanoic acid + Ammonia + NADH + H+ (R02196, EC 1.4.1.9). Catalysed by leucine dehydrogenase: BcrFT9_03265.
- 2-Oxoglutarate <=> Succinyl-CoA. 2 Reduced ferredoxin + Succinyl-CoA + CO2 + 2 H+ <=> 2 Oxidized ferredoxin + 2-Oxoglutarate + CoA (R01197, EC 1.2.7.11, 1.2.7.3). Catalysed by 2-oxoglutarate/2-oxoacid ferredoxin oxidoreductase subunit alpha: BcrFT9_02903; 2-oxoglutarate/2-oxoacid ferredoxin oxidoreductase subunit beta: BcrFT9_02902.
- 2-Oxoglutarate <=> Succinyl-CoA. 2-Oxoglutarate + CoA + NAD+ <=> Succinyl-CoA + CO2 + NADH + H+ (R08549, EC 1.2.1.105). Catalysed by 2-oxoglutarate dehydrogenase E1 component: BcrFT9_01073; dihydrolipoyl dehydrogenase: BcrFT9_02182, BcrFT9_03083, BcrFT9_03263.
- L-Glutamate <=> 2-Oxoglutarate. 2 L-Glutamate + NADP+ <=> L-Glutamine + 2-Oxoglutarate + NADPH + H+ (R00114, EC 1.4.1.13). Catalysed by glutamate synthase (NADPH) large chain: BcrFT9_00487.
- L-Glutamate <=> N-Acetyl-L-glutamate. Acetyl-CoA + L-Glutamate <=> CoA + N-Acetyl-L-glutamate (R00259, EC 2.3.1.1). Catalysed by glutamate N-acetyltransferase / amino-acid N-acetyltransferase: BcrFT9_03236.
- N-Acetyl-L-glutamate <=> N-Acetyl-L-glutamate 5-phosphate. ATP + N-Acetyl-L-glutamate <=> ADP + N-Acetyl-L-glutamate 5-phosphate (R02649, EC 2.7.2.8). Catalysed by acetylglutamate kinase: BcrFT9_03235.
- Uroporphyrinogen I <=> Coproporphyrinogen I. Uroporphyrinogen I <=> Coproporphyrinogen I + 4 CO2 (R04972, EC 4.1.1.37). Catalysed by uroporphyrinogen decarboxylase: BcrFT9_00923.
- Coproporphyrinogen III <=> Coproporphyrin III. Coproporphyrinogen III + 3 Oxygen <=> Coproporphyrin III + 3 Hydrogen peroxide (R04178, EC 1.3.3.15). Catalysed by protoporphyrinogen/coproporphyrinogen III oxidase: BcrFT9_00925, BcrFT9_01922.
- Heme <=> Heme O. Heme + H2O + trans,trans-Farnesyl diphosphate <=> Heme O + Diphosphate (R07411, EC 2.5.1.141). Catalysed by heme o synthase: BcrFT9_03059.
- Heme O <=> Heme A. Heme O + H2O + 2 Acceptor <=> Heme A + 2 Reduced acceptor (R07412, EC 1.17.99.9). Catalysed by heme a synthase: BcrFT9_03060.
- Heme <=> 5-Oxo-delta-bilirubin. Heme + 5 Reduced acceptor + 4 Oxygen <=> 5-Oxo-delta-bilirubin + Fe2+ + Formaldehyde + 5 Acceptor + 4 H2O (R10468, EC 1.14.99.48). Catalysed by heme oxygenase (staphylobilin-producing): BcrFT9_02339.
- 3-Phospho-D-glycerate <=> 3-Phospho-D-glyceroyl phosphate. ATP + 3-Phospho-D-glycerate <=> ADP + 3-Phospho-D-glyceroyl phosphate (R01512, EC 2.7.2.3). Catalysed by phosphoglycerate kinase: BcrFT9_04114.
- L-Serine <=> Pyruvate. L-Serine <=> Pyruvate + Ammonia (R00220, EC 4.3.1.17, 4.3.1.19). Catalysed by L-serine dehydratase: BcrFT9_03242; threonine dehydratase: BcrFT9_01525, BcrFT9_01959.
- O-Phospho-L-serine <=> 3-Phosphonooxypyruvate. O-Phospho-L-serine + 2-Oxoglutarate <=> 3-Phosphonooxypyruvate + L-Glutamate (R04173, EC 2.6.1.52). Catalysed by phosphoserine aminotransferase: BcrFT9_02525.
- L-Cystathionine <=> L-Cysteine. L-Cystathionine + H2O <=> L-Cysteine + Ammonia + 2-Oxobutanoate (R01001, EC 4.4.1.1). Catalysed by cystathionine gamma-lyase / homocysteine desulfhydrase: BcrFT9_03441.
- L-Cystathionine <=> L-Homocysteine. L-Cystathionine + H2O <=> L-Homocysteine + Ammonia + Pyruvate (R01286, EC 4.4.1.13). Catalysed by cysteine-S-conjugate beta-lyase: BcrFT9_03915.
- L-Homocysteine <=> L-Methionine. 5-Methyltetrahydrofolate + L-Homocysteine <=> Tetrahydrofolate + L-Methionine (R00946, EC 2.1.1.13). Catalysed by 5-methyltetrahydrofolate--homocysteine methyltransferase: BcrFT9_03340; methionine synthase / methylenetetrahydrofolate reductase (NADH): BcrFT9_03341.
- 2-(2'-Methylthio)ethylmalic acid <=> 3-(2'-Methylthio)ethylmalic acid (R08620, EC 4.2.1.170). Catalysed by 3-isopropylmalate/(R)-2-methylmalate dehydratase large subunit: BcrFT9_01187.
- 2-Oxo-5-methylthiopentanoic acid <=> Homomethionine. 2-Oxo-5-methylthiopentanoic acid + L-Amino acid <=> Homomethionine + 2-Oxo acid (R08622, EC 2.6.1.-). Catalysed by branched-chain amino acid aminotransferase: BcrFT9_01182, BcrFT9_01522.
- L-Homocysteine <=> L-Methionine. 5-Methyltetrahydropteroyltri-L-glutamate + L-Homocysteine <=> Tetrahydropteroyltri-L-glutamate + L-Methionine (R04405, EC 2.1.1.14). Catalysed by 5-methyltetrahydropteroyltriglutamate--homocysteine methyltransferase: BcrFT9_03114.
- D-Glycerate <=> 2-Phospho-D-glycerate. D-Glycerate + ATP <=> 2-Phospho-D-glycerate + ADP (R08572, EC 2.7.1.165). Catalysed by glycerate 2-kinase: BcrFT9_00167.
- 2-Phospho-D-glycerate <=> Phosphoenolpyruvate. 2-Phospho-D-glycerate <=> Phosphoenolpyruvate + H2O (R00658, EC 4.2.1.11). Catalysed by enolase 1/2/3: BcrFT9_04111.
- 2-Phospho-D-glycerate <=> 3-Phospho-D-glycerate (R01518, EC 5.4.2.11, 5.4.2.12). Catalysed by 2,3-bisphosphoglycerate-dependent phosphoglycerate mutase: BcrFT9_01434, BcrFT9_01692, BcrFT9_02873, BcrFT9_03964; 2,3-bisphosphoglycerate-independent phosphoglycerate mutase: BcrFT9_04112.
- Ammonia <=> Carbamoyl phosphate. ATP + Ammonia + HCO3- <=> ADP + Carbamoyl phosphate + H2O (R00150, EC 2.7.2.2). Catalysed by carbamate kinase: BcrFT9_00401.
- Ammonia <=> L-Glutamine. L-Glutamine + H2O <=> L-Glutamate + Ammonia (R00256, EC 3.5.1.2, 6.3.5.5). Catalysed by glutaminase: BcrFT9_00459; carbamoyl-phosphate synthase large subunit: BcrFT9_03009; carbamoyl-phosphate synthase small subunit: BcrFT9_03010; phosphoribosylformylglycinamidine synthase subunit PurQ / glutaminase: BcrFT9_00307.
- L-Proline <=> (S)-1-Pyrroline-5-carboxylate. L-Proline + NAD+ <=> (S)-1-Pyrroline-5-carboxylate + NADH + H+ (R01248, EC 1.5.1.2). Catalysed by pyrroline-5-carboxylate reductase: BcrFT9_00207, BcrFT9_03241.
- L-Proline <=> (S)-1-Pyrroline-5-carboxylate. L-Proline + NADP+ <=> (S)-1-Pyrroline-5-carboxylate + NADPH + H+ (R01251, EC 1.5.1.2). Catalysed by pyrroline-5-carboxylate reductase: BcrFT9_00207, BcrFT9_03241.
- L-Proline <=> (S)-1-Pyrroline-5-carboxylate. L-Proline + Quinone <=> (S)-1-Pyrroline-5-carboxylate + Hydroquinone (R01253, EC 1.5.5.2). Catalysed by proline dehydrogenase: BcrFT9_04001.
- ATP + Glycerol <=> ADP + sn-Glycerol 3-phosphate (R00847, EC 2.7.1.30). Catalysed by glycerol kinase: BcrFT9_00894.
- Links D-Glyceraldehyde and D-Glycerate. D-Glyceraldehyde + NAD+ + H2O <=> D-Glycerate + NADH + H+ (R01752, EC 1.2.1.3). Catalysed by aldehyde dehydrogenase (NAD+): BcrFT9_02222, BcrFT9_02713.
- Links Triacylglycerol and 1,2-Diacyl-sn-glycerol. Triacylglycerol + H2O <=> 1,2-Diacyl-sn-glycerol + Fatty acid (R02250, EC 3.1.1.3). Catalysed by triacylglycerol lipase: BcrFT9_03871.
- CDP-diacylglycerol <=> Phosphatidylserine. CDP-diacylglycerol + L-Serine <=> CMP + Phosphatidylserine (R01800, EC 2.7.8.8). Catalysed by CDP-diacylglycerol---serine O-phosphatidyltransferase: BcrFT9_01200.
- Phosphatidylserine <=> Phosphatidylethanolamine. Phosphatidylserine <=> Phosphatidylethanolamine + CO2 (R02055, EC 4.1.1.65). Catalysed by phosphatidylserine decarboxylase: BcrFT9_03414.
- Phosphatidate <=> CDP-diacylglycerol. CTP + Phosphatidate <=> Diphosphate + CDP-diacylglycerol (R01799, EC 2.7.7.41). Catalysed by phosphatidate cytidylyltransferase: BcrFT9_02948.
- Phosphatidate <=> 1-Acyl-sn-glycerol 3-phosphate. Phosphatidate + CoA <=> 1-Acyl-sn-glycerol 3-phosphate + Acyl-CoA (R02241, EC 2.3.1.51). Catalysed by 1-acyl-sn-glycerol-3-phosphate acyltransferase: BcrFT9_00213, BcrFT9_01786.
- Phosphatidylcholine <=> 1,2-Diacyl-sn-glycerol. Phosphatidylcholine + H2O <=> 1,2-Diacyl-sn-glycerol + Choline phosphate (R01312, EC 3.1.4.3). Catalysed by phospholipase C: BcrFT9_00615.
- Phosphatidylethanolamine <=> 1,2-Diacyl-sn-glycerol. Phosphatidylethanolamine + H2O <=> 1,2-Diacyl-sn-glycerol + Ethanolamine phosphate (R02052, EC 3.1.4.3). Catalysed by phospholipase C: BcrFT9_00615.
- ADP <=> ATP. ATP + NDP <=> ADP + Nucleoside triphosphate (R00331, EC 2.7.4.6). Catalysed by nucleoside-diphosphate kinase: BcrFT9_01290.
- L-Ornithine <=> L-Glutamate 5-semialdehyde. L-Ornithine + 2-Oxoglutarate <=> L-Glutamate 5-semialdehyde + L-Glutamate (R00667, EC 2.6.1.13). Catalysed by ornithine--oxo-acid transaminase: BcrFT9_00989.
- N-Acetyl-L-glutamate 5-semialdehyde <=> N-Acetyl-L-glutamate 5-phosphate. N-Acetyl-L-glutamate 5-semialdehyde + Orthophosphate + NADP+ <=> N-Acetyl-L-glutamate 5-phosphate + NADPH + H+ (R03443, EC 1.2.1.38). Catalysed by N-acetyl-gamma-glutamyl-phosphate reductase: BcrFT9_03237.
- S-Adenosylmethioninamine + Putrescine <=> Spermidine. S-Adenosylmethioninamine + Putrescine <=> 5'-Methylthioadenosine + Spermidine (R01920, EC 2.5.1.16). Catalysed by spermidine synthase: BcrFT9_04313.
- sn-Glycerol 3-phosphate <=> Glycerone phosphate. sn-Glycerol 3-phosphate + NAD+ <=> Glycerone phosphate + NADH + H+ (R00842, EC 1.1.1.94). Catalysed by glycerol-3-phosphate dehydrogenase (NAD(P)+): BcrFT9_01281.
- sn-Glycerol 3-phosphate <=> Glycerone phosphate. sn-Glycerol 3-phosphate + NADP+ <=> Glycerone phosphate + NADPH + H+ (R00844, EC 1.1.1.94). Catalysed by glycerol-3-phosphate dehydrogenase (NAD(P)+): BcrFT9_01281.
- sn-Glycerol 3-phosphate <=> Glycerone phosphate. sn-Glycerol 3-phosphate + FAD <=> Glycerone phosphate + FADH2 (R00848, EC 1.1.5.3). Catalysed by glycerol-3-phosphate dehydrogenase: BcrFT9_00895.
- D-Ribulose 5-phosphate <=> D-Xylulose 5-phosphate (R01529, EC 5.1.3.1). Catalysed by ribulose-phosphate 3-epimerase: BcrFT9_02985.
- 2-Polyprenyl-6-methoxy-1,4-benzoquinone <=> 2-Polyprenyl-3-methyl-6-methoxy-1,4-benzoquinone. 2-Polyprenyl-6-methoxy-1,4-benzoquinone + S-Adenosyl-L-methionine <=> 2-Polyprenyl-3-methyl-6-methoxy-1,4-benzoquinone + S-Adenosyl-L-homocysteine (R08774). Catalysed by demethylmenaquinone methyltransferase / 2-methoxy-6-polyprenyl-1,4-benzoquinol methylase: BcrFT9_01288.
- D-Fructose 6-phosphate <=> D-Fructose 1,6-bisphosphate. ATP + D-Fructose 6-phosphate <=> ADP + D-Fructose 1,6-bisphosphate (R00756, EC 2.7.1.11). Catalysed by 6-phosphofructokinase 1: BcrFT9_03645.
- D-Fructose 1,6-bisphosphate <=> Glycerone phosphate + D-Glyceraldehyde 3-phosphate (R01068, EC 4.1.2.13). Catalysed by fructose-bisphosphate aldolase, class II: BcrFT9_04284.
- D-Glyceraldehyde 3-phosphate <=> Glycerone phosphate (R01015, EC 5.3.1.1). Catalysed by triosephosphate isomerase (TIM): BcrFT9_04113.
- D-Glyceraldehyde 3-phosphate <=> 3-Phospho-D-glyceroyl phosphate. D-Glyceraldehyde 3-phosphate + Orthophosphate + NAD+ <=> 3-Phospho-D-glyceroyl phosphate + NADH + H+ (R01061, EC 1.2.1.12, 1.2.1.59). Catalysed by glyceraldehyde 3-phosphate dehydrogenase (phosphorylating): BcrFT9_04115; glyceraldehyde-3-phosphate dehydrogenase (NAD(P)+) (phosphorylating): BcrFT9_03630.
- D-Glyceraldehyde 3-phosphate <=> 3-Phospho-D-glyceroyl phosphate. D-Glyceraldehyde 3-phosphate + Orthophosphate + NADP+ <=> 3-Phospho-D-glyceroyl phosphate + NADPH + H+ (R01063, EC 1.2.1.59). Catalysed by glyceraldehyde-3-phosphate dehydrogenase (NAD(P)+) (phosphorylating): BcrFT9_03630.
- D-Glyceraldehyde 3-phosphate + D-Fructose 6-phosphate <=> D-Erythrose 4-phosphate + D-Xylulose 5-phosphate. D-Fructose 6-phosphate + D-Glyceraldehyde 3-phosphate <=> D-Erythrose 4-phosphate + D-Xylulose 5-phosphate (R01067, EC 2.2.1.1). Catalysed by transketolase: BcrFT9_02600, BcrFT9_02830.
- D-Glyceraldehyde 3-phosphate + Sedoheptulose 7-phosphate <=> D-Xylulose 5-phosphate + D-Ribose 5-phosphate. Sedoheptulose 7-phosphate + D-Glyceraldehyde 3-phosphate <=> D-Ribose 5-phosphate + D-Xylulose 5-phosphate (R01641, EC 2.2.1.1). Catalysed by transketolase: BcrFT9_02600, BcrFT9_02830.
- D-Ribose 5-phosphate <=> 5-Phospho-alpha-D-ribose 1-diphosphate. ATP + D-Ribose 5-phosphate <=> AMP + 5-Phospho-alpha-D-ribose 1-diphosphate (R01049, EC 2.7.6.1). Catalysed by ribose-phosphate pyrophosphokinase: BcrFT9_00053.
- D-Ribose 5-phosphate <=> D-Ribulose 5-phosphate (R01056, EC 5.3.1.6). Catalysed by ribose 5-phosphate isomerase A: BcrFT9_02197; ribose 5-phosphate isomerase B: BcrFT9_04268.
- D-Glyceraldehyde 3-phosphate + Sedoheptulose 7-phosphate <=> D-Erythrose 4-phosphate + D-Fructose 6-phosphate. Sedoheptulose 7-phosphate + D-Glyceraldehyde 3-phosphate <=> D-Erythrose 4-phosphate + D-Fructose 6-phosphate (R08575, EC 2.2.1.2). Catalysed by transaldolase: BcrFT9_00611, BcrFT9_02598.
- D-Fructose 6-phosphate <=> D-Fructose 1,6-bisphosphate. D-Fructose 1,6-bisphosphate + H2O <=> D-Fructose 6-phosphate + Orthophosphate (R00762, EC 3.1.3.11). Catalysed by fructose-1,6-bisphosphatase II: BcrFT9_03958, BcrFT9_04282.
- 2-Oxoadipate <=> Glutaryl-CoA. 2-Oxoadipate + CoA + NAD+ <=> Glutaryl-CoA + CO2 + NADH + H+ (R01933, EC 1.2.1.-). Catalysed by dihydrolipoyl dehydrogenase: BcrFT9_02182, BcrFT9_03083, BcrFT9_03263.
- Indole <=> L-Tryptophan. L-Serine + Indole <=> L-Tryptophan + H2O (R00674, EC 4.2.1.20). Catalysed by tryptophan synthase alpha chain: BcrFT9_01061; tryptophan synthase beta chain: BcrFT9_01060.
- S-Adenosyl-L-methionine <=> S-Adenosylmethioninamine. S-Adenosyl-L-methionine + H+ <=> S-Adenosylmethioninamine + CO2 (R00178, EC 4.1.1.50). Catalysed by S-adenosylmethionine decarboxylase: BcrFT9_03629.
- 2,3,4,5-Tetrahydrodipicolinate <=> N-Acetyl-L-2-amino-6-oxopimelate. 2,3,4,5-Tetrahydrodipicolinate + Acetyl-CoA + H2O <=> N-Acetyl-L-2-amino-6-oxopimelate + CoA (R04364, EC 2.3.1.89). Catalysed by tetrahydrodipicolinate N-acetyltransferase: BcrFT9_03094.
- L-Arginine <=> Urea + L-Ornithine. L-Arginine + H2O <=> L-Ornithine + Urea (R00551, EC 3.5.3.1). Catalysed by arginase: BcrFT9_00168.
- L-Arginine <=> L-Citrulline. L-Arginine + H2O <=> L-Citrulline + Ammonia (R00552, EC 3.5.3.6). Catalysed by arginine deiminase: BcrFT9_00398.
- L-Arginine <=> Agmatine. L-Arginine <=> Agmatine + CO2 (R00566, EC 4.1.1.19). Catalysed by arginine decarboxylase: BcrFT9_03076.
- Agmatine <=> Putrescine. Agmatine + H2O <=> Putrescine + Urea (R01157, EC 3.5.3.11). Catalysed by agmatinase: BcrFT9_04312.
- Prephenate <=> 3-(4-Hydroxyphenyl)pyruvate. Prephenate + NAD+ <=> 3-(4-Hydroxyphenyl)pyruvate + CO2 + NADH + H+ (R01728, EC 1.3.1.12). Catalysed by prephenate dehydrogenase: BcrFT9_02323.
- Isocitrate <=> Oxalosuccinate. Isocitrate + NADP+ <=> Oxalosuccinate + NADPH + H+ (R01899, EC 1.1.1.42). Catalysed by isocitrate dehydrogenase: BcrFT9_03641.
- Oxalosuccinate <=> 2-Oxoglutarate. Oxalosuccinate <=> 2-Oxoglutarate + CO2 (R00268, EC 1.1.1.42). Catalysed by isocitrate dehydrogenase: BcrFT9_03641.
- (S)-Malate <=> Oxaloacetate. (S)-Malate + Quinone <=> Oxaloacetate + Hydroquinone (R00361, EC 1.1.5.4). Catalysed by malate dehydrogenase (quinone): BcrFT9_02330.
- (S)-Malate <=> Fumarate. (S)-Malate <=> Fumarate + H2O (R01082, EC 4.2.1.2). Catalysed by fumarate hydratase, class I: BcrFT9_00449; fumarate hydratase, class II: BcrFT9_01454.
- D-Glucose 1-phosphate <=> alpha-D-Glucose 6-phosphate (R00959, EC 5.4.2.2). Catalysed by phosphoglucomutase: BcrFT9_03928.
- alpha-D-Glucose 6-phosphate <=> beta-D-Glucose 6-phosphate (R02739, EC 5.3.1.9). Catalysed by glucose-6-phosphate isomerase: BcrFT9_03908.
- beta-D-Glucose 6-phosphate <=> D-Glucono-1,5-lactone 6-phosphate. beta-D-Glucose 6-phosphate + NADP+ <=> D-Glucono-1,5-lactone 6-phosphate + NADPH + H+ (R02736, EC 1.1.1.363, 1.1.1.49). Catalysed by glucose-6-phosphate 1-dehydrogenase: BcrFT9_02601.
- D-Glucono-1,5-lactone 6-phosphate <=> 6-Phospho-D-gluconate. D-Glucono-1,5-lactone 6-phosphate + H2O <=> 6-Phospho-D-gluconate (R02035, EC 3.1.1.31). Catalysed by 6-phosphogluconolactonase: BcrFT9_02597.
- 6-Phospho-D-gluconate <=> D-Ribulose 5-phosphate. 6-Phospho-D-gluconate + NADP+ <=> D-Ribulose 5-phosphate + CO2 + NADPH + H+ (R01528, EC 1.1.1.44). Catalysed by 6-phosphogluconate dehydrogenase: BcrFT9_02599.
- 6-Phospho-D-gluconate <=> D-Ribulose 5-phosphate. 6-Phospho-D-gluconate + NAD+ <=> D-Ribulose 5-phosphate + CO2 + NADH + H+ (R10221, EC 1.1.1.343). Catalysed by 6-phosphogluconate dehydrogenase: BcrFT9_02599.
- beta-D-Glucose 6-phosphate <=> D-Glucono-1,5-lactone 6-phosphate. beta-D-Glucose 6-phosphate + NAD+ <=> D-Glucono-1,5-lactone 6-phosphate + NADH + H+ (R10907, EC 1.1.1.363). Catalysed by glucose-6-phosphate 1-dehydrogenase: BcrFT9_02601.
- alpha-D-Glucose 6-phosphate <=> beta-D-Fructose 6-phosphate (R02740, EC 5.3.1.9). Catalysed by glucose-6-phosphate isomerase: BcrFT9_03908.
- alpha-D-Glucose 6-phosphate <=> D-Fructose 6-phosphate (R13199, EC 5.3.1.9). Catalysed by glucose-6-phosphate isomerase: BcrFT9_03908.
- D-Glucose 1-phosphate <=> D-Glucose 6-phosphate (R08639, EC 5.4.2.2). Catalysed by phosphoglucomutase: BcrFT9_03928.
- D-Glucose 6-phosphate <=> D-Glucose. ATP + D-Glucose <=> ADP + D-Glucose 6-phosphate (R00299, EC 2.7.1.2). Catalysed by glucokinase: BcrFT9_01505, BcrFT9_03348.
- D-Gluconic acid <=> 6-Phospho-D-gluconate. ATP + D-Gluconic acid <=> ADP + 6-Phospho-D-gluconate (R01737, EC 2.7.1.12). Catalysed by gluconokinase: BcrFT9_01806.
- D-Glucose 6-phosphate <=> D-Fructose 6-phosphate (R00771, EC 5.3.1.9). Catalysed by glucose-6-phosphate isomerase: BcrFT9_03908.
- 1D-myo-Inositol 3-phosphate <=> myo-Inositol. 1D-myo-Inositol 3-phosphate + H2O <=> myo-Inositol + Orthophosphate (R01187, EC 3.1.3.25). Catalysed by myo-inositol-1(or 4)-monophosphatase: BcrFT9_03072.
- Starch <=> D-Glucose 1-phosphate. Starch + Orthophosphate <=> Amylose + D-Glucose 1-phosphate (R02111, EC 2.4.1.1). Catalysed by glycogen phosphorylase: BcrFT9_03872; pullulanase: BcrFT9_02147, BcrFT9_03736.
- Starch <=> Maltose + Dextrin. Starch <=> Dextrin + Maltose (R02112, EC 3.2.1.133). Catalysed by cyclomaltodextrinase / maltogenic alpha-amylase / neopullulanase: BcrFT9_03125.
- Maltodextrin <=> Maltose. Maltodextrin + H2O <=> Maltose (R11262, EC 3.2.1.133). Catalysed by cyclomaltodextrinase / maltogenic alpha-amylase / neopullulanase: BcrFT9_03125.
- L-Homoserine <=> O-Succinyl-L-homoserine. Succinyl-CoA + L-Homoserine <=> CoA + O-Succinyl-L-homoserine (R01777, EC 2.3.1.46). Catalysed by homoserine O-acetyltransferase/O-succinyltransferase: BcrFT9_03759; homoserine O-succinyltransferase/O-acetyltransferase: BcrFT9_04338.
- O-Succinyl-L-homoserine <=> Succinate + L-Cystathionine. O-Succinyl-L-homoserine + L-Cysteine <=> L-Cystathionine + Succinate (R03260, EC 2.5.1.48). Catalysed by cystathionine gamma-synthase: BcrFT9_03342.
- Succinate <=> Succinyl-CoA. ATP + Succinate + CoA <=> ADP + Orthophosphate + Succinyl-CoA (R00405, EC 6.2.1.5). Catalysed by succinyl-CoA synthetase alpha subunit: BcrFT9_02960; succinyl-CoA synthetase beta subunit: BcrFT9_02961.
- Succinate <=> Fumarate. Quinone + Succinate <=> Hydroquinone + Fumarate (R02164, EC 1.3.5.1). Catalysed by succinate dehydrogenase flavoprotein subunit: BcrFT9_03578; succinate dehydrogenase iron-sulfur subunit: BcrFT9_03577; succinate dehydrogenase cytochrome b subunit: BcrFT9_03579.
- Succinate <=> Succinyl-CoA. Succinyl-CoA + Acetate <=> Acetyl-CoA + Succinate (R10343, EC 2.8.3.18). Catalysed by succinyl-CoA:acetate CoA-transferase: BcrFT9_01534.
- L-Threonine <=> 2-Oxobutanoate. L-Threonine <=> 2-Oxobutanoate + Ammonia (R00996, EC 4.3.1.19). Catalysed by threonine dehydratase: BcrFT9_01525, BcrFT9_01959.
- Penicillin <=> 6-Aminopenicillanate. Penicillin + H2O <=> Carboxylate + 6-Aminopenicillanate (R02170, EC 3.5.1.11). Catalysed by penicillin G amidase: BcrFT9_02531; penicillin V amidase: BcrFT9_02896.
- Penicillin <=> Penicilloic acid. Penicillin + H2O <=> Penicilloic acid (R06363, EC 3.5.2.6). Catalysed by beta-lactamase class A: BcrFT9_01992.
- Fe-coproporphyrin III <=> Coproporphyrin III. Fe-coproporphyrin III + 2 H+ <=> Coproporphyrin III + Fe2+ (R11329, EC 4.99.1.9). Catalysed by protoporphyrin/coproporphyrin ferrochelatase: BcrFT9_00924.
- Aminofructose 6-phosphate <=> Iminoerythrose 4-phosphate. Aminofructose 6-phosphate + D-Ribose 5-phosphate <=> Iminoerythrose 4-phosphate + Sedoheptulose 7-phosphate (R06590, EC 2.2.1.1). Catalysed by transketolase: BcrFT9_02600, BcrFT9_02830.
- AMP <=> ADP. ATP + AMP <=> 2 ADP (R00127, EC 2.7.4.3). Catalysed by adenylate kinase: BcrFT9_00135.
- IMP <=> 1-(5'-Phosphoribosyl)-5-formamido-4-imidazolecarboxamide. IMP + H2O <=> 1-(5'-Phosphoribosyl)-5-formamido-4-imidazolecarboxamide (R01127, EC 3.5.4.10). Catalysed by phosphoribosylaminoimidazolecarboxamide formyltransferase / IMP cyclohydrolase: BcrFT9_00312.
- IMP <=> Xanthosine 5'-phosphate. IMP + NAD+ + H2O <=> Xanthosine 5'-phosphate + NADH + H+ (R01130, EC 1.1.1.205). Catalysed by IMP dehydrogenase: BcrFT9_00011.
- Xanthosine 5'-phosphate <=> Xanthine. Xanthosine 5'-phosphate + Diphosphate <=> Xanthine + 5-Phospho-alpha-D-ribose 1-diphosphate (R02142, EC 2.4.2.22, 2.4.2.8). Catalysed by hypoxanthine phosphoribosyltransferase: BcrFT9_00069; xanthine phosphoribosyltransferase: BcrFT9_01330.
- Xanthosine 5'-phosphate <=> Xanthosine. Xanthosine 5'-phosphate + H2O <=> Xanthosine + Orthophosphate (R02719, EC 3.1.3.5). Catalysed by 5'-nucleotidase: BcrFT9_03970.
- Xanthosine <=> Xanthine. Xanthosine + H2O <=> Xanthine + D-Ribose (R02143, EC 3.2.2.1). Catalysed by purine nucleosidase: BcrFT9_04110.
- Xanthosine <=> Xanthine. Xanthosine + Orthophosphate <=> Xanthine + alpha-D-Ribose 1-phosphate (R02297, EC 2.4.2.1). Catalysed by purine-nucleoside phosphorylase: BcrFT9_03195; purine-nucleoside phosphorylase: BcrFT9_01242.
- L-Asparagine <=> L-Aspartate. ATP + L-Aspartate + Ammonia <=> AMP + Diphosphate + L-Asparagine (R00483, EC 6.3.1.1). Catalysed by aspartate--ammonia ligase: BcrFT9_01482.
- L-Asparagine <=> L-Aspartate. L-Asparagine + H2O <=> L-Aspartate + Ammonia (R00485, EC 3.5.1.1). Catalysed by L-asparaginase: BcrFT9_01274.
- Sulfate <=> Adenylyl sulfate. ATP + Sulfate <=> Diphosphate + Adenylyl sulfate (R00529, EC 2.7.7.4). Catalysed by sulfate adenylyltransferase: BcrFT9_01205.
- L-Asparagine <=> L-Aspartate. ATP + L-Aspartate + L-Glutamine + H2O <=> AMP + Diphosphate + L-Asparagine + L-Glutamate (R00578, EC 6.3.5.4). Catalysed by asparagine synthase (glutamine-hydrolysing): BcrFT9_00991, BcrFT9_01440, BcrFT9_01793.
- N-Acetylornithine <=> L-Ornithine. N-Acetylornithine + H2O <=> Acetate + L-Ornithine (R00669, EC 3.5.1.16). Catalysed by acetylornithine deacetylase: BcrFT9_01832.
- (S)-Lactate <=> Pyruvate. (S)-Lactate + NAD+ <=> Pyruvate + NADH + H+ (R00703, EC 1.1.1.27). Catalysed by L-lactate dehydrogenase: BcrFT9_01580, BcrFT9_03991.
- Ethanol <=> Acetaldehyde. Ethanol + NAD+ <=> Acetaldehyde + NADH + H+ (R00754, EC 1.1.1.1). Catalysed by alcohol dehydrogenase: BcrFT9_01769, BcrFT9_02038.
- 5-Phosphoribosylamine <=> 5-Phospho-alpha-D-ribose 1-diphosphate. 5-Phosphoribosylamine + Diphosphate + L-Glutamate <=> L-Glutamine + 5-Phospho-alpha-D-ribose 1-diphosphate + H2O (R01072, EC 2.4.2.14). Catalysed by amidophosphoribosyltransferase: BcrFT9_00309.
- L-Leucine <=> 4-Methyl-2-oxopentanoate. L-Leucine + H2O + NAD+ <=> 4-Methyl-2-oxopentanoate + Ammonia + NADH + H+ (R01088, EC 1.4.1.9). Catalysed by leucine dehydrogenase: BcrFT9_03265.
- L-Leucine <=> 4-Methyl-2-oxopentanoate. L-Leucine + 2-Oxoglutarate <=> 4-Methyl-2-oxopentanoate + L-Glutamate (R01090, EC 2.6.1.42). Catalysed by branched-chain amino acid aminotransferase: BcrFT9_01182, BcrFT9_01522.
- alpha-D-Glucose <=> beta-D-Glucose (R01602, EC 5.1.3.3). Catalysed by aldose 1-epimerase: BcrFT9_01735.
- beta-D-Glucose <=> beta-D-Glucose 6-phosphate. ATP + beta-D-Glucose <=> ADP + beta-D-Glucose 6-phosphate (R01600, EC 2.7.1.2). Catalysed by glucokinase: BcrFT9_01505, BcrFT9_03348.
- Apo-[acyl-carrier protein] <=> Acyl-carrier protein. CoA + Apo-[acyl-carrier protein] <=> Adenosine 3',5'-bisphosphate + Acyl-carrier protein (R01625, EC 2.7.8.7). Catalysed by holo-[acyl-carrier protein] synthase: acpS (BcrFT9_00243).
- alpha-D-Glucose <=> alpha-D-Glucose 6-phosphate. ATP + alpha-D-Glucose <=> ADP + alpha-D-Glucose 6-phosphate (R01786, EC 2.7.1.2). Catalysed by glucokinase: BcrFT9_01505, BcrFT9_03348.
- N-Acetylornithine <=> N-Acetyl-L-glutamate 5-semialdehyde. N-Acetylornithine + 2-Oxoglutarate <=> N-Acetyl-L-glutamate 5-semialdehyde + L-Glutamate (R02283, EC 2.6.1.11). Catalysed by acetylornithine/N-succinyldiaminopimelate aminotransferase: BcrFT9_02362, BcrFT9_03234.
- (R,R)-Butane-2,3-diol <=> (R)-Acetoin. (R,R)-Butane-2,3-diol + NAD+ <=> (R)-Acetoin + NADH + H+ (R02946, EC 1.1.1.4). Catalysed by (R,R)-butanediol dehydrogenase / meso-butanediol dehydrogenase / diacetyl reductase: BcrFT9_00613, BcrFT9_02494.
- (S)-3-Hydroxybutanoyl-CoA <=> Crotonoyl-CoA. (S)-3-Hydroxybutanoyl-CoA <=> Crotonoyl-CoA + H2O (R03026, EC 4.2.1.150). Catalysed by short-chain-enoyl-CoA hydratase: BcrFT9_02000.
- Links (S)-2-Methylbutanoyl-CoA and CoA. (S)-2-Methylbutanoyl-CoA + Enzyme N6-(dihydrolipoyl)lysine <=> CoA + [Dihydrolipoyllysine-residue (2-methylpropanoyl)transferase] S-(2-methylbutanoyl)dihydrolipoyllysine (R03174, EC 2.3.1.168). Catalysed by 2-oxoisovalerate dehydrogenase E2 component (dihydrolipoyl transacylase): BcrFT9_03259.
- 5-Phosphoribosylamine <=> 5'-Phosphoribosylglycinamide. ATP + 5-Phosphoribosylamine + Glycine <=> ADP + Orthophosphate + 5'-Phosphoribosylglycinamide (R04144, EC 6.3.4.13). Catalysed by phosphoribosylamine---glycine ligase: BcrFT9_00313.
- 5'-Phosphoribosylglycinamide <=> 5'-Phosphoribosyl-N-formylglycinamide. 10-Formyltetrahydrofolate + 5'-Phosphoribosylglycinamide <=> Tetrahydrofolate + 5'-Phosphoribosyl-N-formylglycinamide (R04325, EC 2.1.2.2). Catalysed by phosphoribosylglycinamide formyltransferase 1: BcrFT9_00311.
- 5'-Phosphoribosyl-N-formylglycinamide <=> 2-(Formamido)-N1-(5'-phosphoribosyl)acetamidine. ATP + 5'-Phosphoribosyl-N-formylglycinamide + L-Glutamine + H2O <=> ADP + Orthophosphate + 2-(Formamido)-N1-(5'-phosphoribosyl)acetamidine + L-Glutamate (R04463, EC 6.3.5.3). Catalysed by phosphoribosylformylglycinamidine synthase subunit PurS: BcrFT9_00306; phosphoribosylformylglycinamidine synthase subunit PurQ / glutaminase: BcrFT9_00307; phosphoribosylformylglycinamidine synthase subunit PurL: BcrFT9_00308.
- 2-(Formamido)-N1-(5'-phosphoribosyl)acetamidine <=> Aminoimidazole ribotide. ATP + 2-(Formamido)-N1-(5'-phosphoribosyl)acetamidine <=> ADP + Orthophosphate + Aminoimidazole ribotide (R04208, EC 6.3.3.1). Catalysed by phosphoribosylformylglycinamidine cyclo-ligase: BcrFT9_00310.
- Aminoimidazole ribotide <=> 5-Carboxyamino-1-(5-phospho-D-ribosyl)imidazole. ATP + Aminoimidazole ribotide + HCO3- <=> ADP + Orthophosphate + 5-Carboxyamino-1-(5-phospho-D-ribosyl)imidazole (R07404, EC 6.3.4.18). Catalysed by 5-(carboxyamino)imidazole ribonucleotide synthase: BcrFT9_00303.
- 1-(5-Phospho-D-ribosyl)-5-amino-4-imidazolecarboxylate <=> 1-(5'-Phosphoribosyl)-5-amino-4-(N-succinocarboxamide)-imidazole. ATP + 1-(5-Phospho-D-ribosyl)-5-amino-4-imidazolecarboxylate + L-Aspartate <=> ADP + Orthophosphate + 1-(5'-Phosphoribosyl)-5-amino-4-(N-succinocarboxamide)-imidazole (R04591, EC 6.3.2.6). Catalysed by phosphoribosylaminoimidazole-succinocarboxamide synthase: BcrFT9_00305.
- 1-(5'-Phosphoribosyl)-5-amino-4-(N-succinocarboxamide)-imidazole <=> 1-(5'-Phosphoribosyl)-5-amino-4-imidazolecarboxamide. 1-(5'-Phosphoribosyl)-5-amino-4-(N-succinocarboxamide)-imidazole <=> Fumarate + 1-(5'-Phosphoribosyl)-5-amino-4-imidazolecarboxamide (R04559, EC 4.3.2.2). Catalysed by adenylosuccinate lyase: BcrFT9_00304.
- 1-(5'-Phosphoribosyl)-5-amino-4-imidazolecarboxamide <=> 1-(5'-Phosphoribosyl)-5-formamido-4-imidazolecarboxamide. 10-Formyltetrahydrofolate + 1-(5'-Phosphoribosyl)-5-amino-4-imidazolecarboxamide <=> Tetrahydrofolate + 1-(5'-Phosphoribosyl)-5-formamido-4-imidazolecarboxamide (R04560, EC 2.1.2.3). Catalysed by phosphoribosylaminoimidazolecarboxamide formyltransferase / IMP cyclohydrolase: BcrFT9_00312.
- N6-Acetyl-LL-2,6-diaminoheptanedioate <=> N-Acetyl-L-2-amino-6-oxopimelate. N6-Acetyl-LL-2,6-diaminoheptanedioate + 2-Oxoglutarate <=> N-Acetyl-L-2-amino-6-oxopimelate + L-Glutamate (R04467, EC 2.6.1.-). Catalysed by aminotransferase: BcrFT9_03120.
- 2-Octaprenyl-6-methoxy-1,4-benzoquinone <=> 2-Octaprenyl-3-methyl-6-methoxy-1,4-benzoquinone. 2-Octaprenyl-6-methoxy-1,4-benzoquinone + S-Adenosyl-L-methionine <=> 2-Octaprenyl-3-methyl-6-methoxy-1,4-benzoquinone + S-Adenosyl-L-homocysteine (R04990). Catalysed by demethylmenaquinone methyltransferase / 2-methoxy-6-polyprenyl-1,4-benzoquinol methylase: BcrFT9_01288.
- meso-2,3-Butanediol <=> (S)-Acetoin. meso-2,3-Butanediol + NAD+ <=> (S)-Acetoin + NADH + H+ (R10504, EC 1.1.1.-). Catalysed by (R,R)-butanediol dehydrogenase / meso-butanediol dehydrogenase / diacetyl reductase: BcrFT9_00613, BcrFT9_02494.
- UDP-glucose <=> D-Glucose 1-phosphate. UTP + D-Glucose 1-phosphate <=> Diphosphate + UDP-glucose (R00289, EC 2.7.7.9). Catalysed by UTP--glucose-1-phosphate uridylyltransferase: BcrFT9_03927, BcrFT9_04225.
- Sucrose <=> D-Fructose. Sucrose + H2O <=> D-Fructose + D-Glucose (R00801, EC 3.2.1.20). Catalysed by alpha-glucosidase: BcrFT9_00405.
- (S)-3-Methyl-2-oxopentanoic acid + Enzyme N6-(lipoyl)lysine <=> [Dihydrolipoyllysine-residue (2-methylpropanoyl)transferase] S-(2-methylbutanoyl)dihydrolipoyllysine + CO2 (R04225, EC 1.2.4.4). Catalysed by 2-oxoisovalerate dehydrogenase E1 component subunit alpha: BcrFT9_03262; 2-oxoisovalerate dehydrogenase E1 component subunit beta: BcrFT9_03261.
- Enzyme N6-(dihydrolipoyl)lysine + NAD+ <=> Enzyme N6-(lipoyl)lysine + NADH + H+ (R07618, EC 1.8.1.4). Catalysed by dihydrolipoyl dehydrogenase: BcrFT9_02182, BcrFT9_03083, BcrFT9_03263.

Other genes on the map
- BcrFT9_04373: Nitric oxide synthase oxygenase [K00491; EC 1.14.14.47]
- BcrFT9_02978: Phosphate:acyl-ACP acyltransferase PlsX [K03621; EC 2.3.1.274]

Modules complete in this genome
- Cysteine biosynthesis, serine => cysteine (M00021)
- C10-C20 isoprenoid biosynthesis, bacteria (M00364)
- Glyoxylate cycle (M00012)
- Pantothenate biosynthesis, valine/L-aspartate => pantothenate (M00119)
- Threonine biosynthesis, aspartate => homoserine => threonine (M00018)
- Leucine biosynthesis, 2-oxoisovalerate => 2-oxoisocaproate (M00432)

Related pathways
- Glycolysis / Gluconeogenesis; Citrate cycle (TCA cycle); Pentose phosphate pathway; Ascorbate and aldarate metabolism; Ubiquinone and other terpenoid-quinone biosynthesis; Arginine biosynthesis; Purine metabolism; Alanine, aspartate and glutamate metabolism; Glycine, serine and threonine metabolism; Monobactam biosynthesis; Cysteine and methionine metabolism; Valine, leucine and isoleucine degradation; Valine, leucine and isoleucine biosynthesis; Lysine biosynthesis; Penicillin and cephalosporin biosynthesis; Histidine metabolism; Tryptophan metabolism; Phenylalanine, tyrosine and tryptophan biosynthesis; Novobiocin biosynthesis; Cyanoamino acid metabolism; Starch and sucrose metabolism; Streptomycin biosynthesis; Glycerophospholipid metabolism; alpha-Linolenic acid metabolism; Glyoxylate and dicarboxylate metabolism; Butanoate metabolism; Riboflavin metabolism; Pantothenate and CoA biosynthesis; Porphyrin metabolism; Terpenoid backbone biosynthesis; Biosynthesis of siderophore group nonribosomal peptides
